One subsystem of SNB_75_Zielinski_2017_core (PhysiCelldFBA/dfba_sbml_models), a genome-scale metabolic model of Homo sapiens: 5 reactions and 5 genes.
The model file names no subsystems; reactions are grouped by the subsystem or pathway that their identifiers have in BiGG, VMH, KEGG or MetaCyc, so a group may be only a fragment of its pathway.

- H+ + Palmitoyl-CoA (n-C16:0CoA) + L-Serine -> 3-Dehydrosphinganine + CO2 + Coenzyme A in the cytosol. serine C-palmitoyltransferase (EC 2.3.1.50), encoded by SPTLC1 and SPTLC2.
- 3-Dehydrosphinganine + H+ + Nicotinamide adenine dinucleotide - reduced -> Nicotinamide adenine dinucleotide + Sphinganine in the cytosol. 3-Dehydrosphinganine reductase (EC 1.1.1.102), encoded by KDSR.
- R total Coenzyme A + Sphinganine -> Coenzyme A + dihydroceramide (homo sapiens) + H+ in the cytosol. dihydrosphingosine N-acyltransferase, no gene assigned.
- dihydroceramide (homo sapiens) + Nicotinamide adenine dinucleotide -> ceramide (homo sapiens) + H+ + Nicotinamide adenine dinucleotide - reduced in the cytosol. dihydroceramide desaturase, encoded by DEGS1 or DEGS1.
- ceramide (homo sapiens) + Phosphatidylcholine (homo sapiens) -> diacylglycerol (homo sapiens) + sphingomyelin (homo sapiens) in the cytosol. Sphingomyelin synthase (homo sapiens), encoded by SGMS1.

Genes: KDSR, DEGS1, SPTLC1, SPTLC2, SGMS1

Subsystem: Sphingolipid metabolism